One subsystem of EMBL GEMs Turicibacter sanguinis PC909, a genome-scale metabolic model of Turicibacter sanguinis PC909: 10 reactions and 11 genes.
The model file names no subsystems; reactions are grouped by the subsystem or pathway that their identifiers have in BiGG, VMH, KEGG or MetaCyc, so a group may be only a fragment of its pathway.

reaction | equation | compartment | EC | gene rule | PMID
Aspartate-semialdehyde dehydrogenase | L-Aspartate 4-semialdehyde + NADP+ + Phosphate <=> 4-Phospho-L-aspartate + H+ + NADPH | cytosol | 1.2.1.11 | HLK68_RS13105 [WP_006783328_1] or WP_006784780.1 | -
Aspartate kinase | L-Aspartate + ATP <=> 4-Phospho-L-aspartate + ADP | cytosol | 2.7.2.4 | WP_006783329.1 or HLK68_RS07800 [WP_006784781_1] | -
Dihydrodipicolinate synthase | L-Aspartate 4-semialdehyde + Pyruvate => 2,3-Dihydrodipicolinate + H+ + 2 H2O | cytosol | - | WP_006783330.1 or dapA [WP_006784779_1] | -
Dihydrodipicolinate reductase (NADPH) | 2,3-Dihydrodipicolinate + H+ + NADPH => NADP+ + 2,3,4,5-Tetrahydrodipicolinate | cytosol | 1.3.1.26 | dapB [WP_006784778_1] or dapB [WP_006785416_1] | -
Tetrahydrodipicolinate succinylase | H2O + Succinyl-CoA + 2,3,4,5-Tetrahydrodipicolinate => CoA + N-Succinyl-2-L-amino-6-oxoheptanedioate | cytosol | 2.3.1.117 | WP_006784777.1 | -
Succinyldiaminopimelate transaminase | 2-Oxoglutarate + N-Succinyl-LL-2,6-diaminoheptanedioate <=> L-Glutamate + N-Succinyl-2-L-amino-6-oxoheptanedioate | cytosol | 2.6.1.17 | - | -
Succinyl-diaminopimelate desuccinylase | H2O + N-Succinyl-LL-2,6-diaminoheptanedioate => LL-2,6-Diaminoheptanedioate + Succinate | cytosol | 3.5.1.18 | - | -
Diaminopimelate epimerase | LL-2,6-Diaminoheptanedioate <=> Meso-2,6-Diaminoheptanedioate | cytosol | 5.1.1.7 | dapF [WP_006784142_1] | -
Diaminopimelate decarboxylase | Meso-2,6-Diaminoheptanedioate + H+ => CO2 + L-Lysine | cytosol | 4.1.1.20 | lysA [WP_006784782_1] | -
Lysine decarboxylase | H+ + L-Lysine => 1,5-Diaminopentane + CO2 | cytosol | 4.1.1.18 | WP_006784692.1 | -

Genes: HLK68_RS13105, WP_006784780.1, WP_006783329.1, HLK68_RS07800, lysA, dapF, dapB, WP_006783330.1, dapA, WP_006784692.1, WP_006784777.1

Subsystem: Threonine and Lysine Metabolism